One subsystem of 140.36 (emmamglass/PATHGENN), a genome-scale metabolic model of Borrelia hermsii: 3 reactions and 3 genes.
The model file names no subsystems; reactions are grouped by the subsystem or pathway that their identifiers have in BiGG, VMH, KEGG or MetaCyc, so a group may be only a fragment of its pathway.
Gene identifiers with a prefix, such as bhr:BH0026, appear to be sequence matches in KEGG and can belong to other species.

1. Methenyltetrahydrofolate Cyclohydrolase, EC 3.5.4.9
   10-Formyltetrahydrofolate + H+ ⇌ 5-10-Methenyltetrahydrofolate + H2O  (cytosol)
   Genes: bhr:BH0026

2. Methylenetetrahydrofolate Dehydrogenase (Nadp+), EC 1.5.1.5
   NADPH + 5-10-Methenyltetrahydrofolate ⇌ 5-10-Methylenetetrahydrofolate + NADP  (cytosol)
   Genes: bhr:BH0026

3. 10-Formyltetrahydrofolate:L-methionyl-tRNA N-formyltransferase, EC 2.1.2.9
   L-Methionyl-tRNA + 10-Formyltetrahydrofolate ⇌ Tetrahydrofolate + N-Formylmethionyl-tRNA + H+  (cytosol)
   Genes: bbgw:UT28_C0001G0808 or bhi:L283_00310

Genes: bhr:BH0026, bbgw:UT28_C0001G0808, bhi:L283_00310

Subsystem: One carbon pool by folate